One subsystem of R_bromii_L263 (cumbof/muODE), a genome-scale metabolic model of an organism or community that the file does not name: 83 reactions and 10 genes.

reaction | equation | compartment | EC | gene rule | PMID
L-Leucine:2-oxoglutarate aminotransferase | 2-Oxoglutarate + L-Leucine ⇌ L-Glutamate + 4MOP | cytosol | 2.6.1.42 | NZ_DS480317_1_54 | -
L-Valine:2-oxoglutarate aminotransferase | 2-Oxoglutarate + L-Valine ⇌ L-Glutamate + 3-Methyl-2-oxobutanoate | cytosol | 2.6.1.42 | NZ_DS480317_1_54 | -
L-Isoleucine:2-oxoglutarate aminotransferase | 2-Oxoglutarate + L-Isoleucine ⇌ L-Glutamate + 3MOP | cytosol | 2.6.1.42 | NZ_DS480317_1_54 | -
(S)-3-methyl-2-oxopentanoate:NAD+ 2-oxidoreductase (CoA-methylbutanoylating) | NAD + CoA + 3MOP → CO2 + NADH + 2-Methylbutyryl-CoA | cytosol | 1.2.1.25 | - | -
3-methyl-2-oxobutanoate:NAD+ oxidoreductase (CoA-mehtylpropanoylating) | NAD + CoA + 3-Methyl-2-oxobutanoate → CO2 + NADH + Isobutyryl-CoA | cytosol | 1.2.1.25 | - | -
4-methyl-2-oxopentanoate:NAD+ oxidoreductase (CoA-mehtylpropanoylating) | NAD + CoA + 4MOP → CO2 + NADH + Isovaleryl-CoA | cytosol | 1.2.1.25 | - | -
Dodecanoyl-[acyl-carrier protein]:malonyl-CoA C-acyltransferase(decarboxylating, oxoacyl- and enoyl-reducing) | H+ + NADH + (2E)-Dodecenoyl-[acp] → NAD + Dodecanoyl-ACP | cytosol | 1.3.1.9 | NZ_DS480320_1_31 or NZ_DS480325_1_58 | -
dodecanoyl-[acyl-carrier-protein]:malonyl-[acyl-carrier-protein] C-acyltransferase (decarboxylating) | H+ + Dodecanoyl-ACP + Malonyl-acyl-carrierprotein- → CO2 + 3-oxotetradecanoyl-acp + ACP | cytosol | 2.3.1.179, 2.3.1.41 | NZ_DS480320_1_31 or NZ_DS480320_1_8 or NZ_DS480321_1_60 or NZ_DS480323_1_7 or NZ_DS480325_1_175 | -
(3R)-3-Hydroxytetradecanoyl-[acyl-carrier-protein]:NADP+ oxidoreductase | NADP + HMA ⇌ H+ + NADPH + 3-oxotetradecanoyl-acp | cytosol | 1.1.1.100 | NZ_DS480320_1_31 or NZ_DS480325_1_175 | -
Dodecanoyl-[acyl-carrier-protein] hydrolase | H2O + Dodecanoyl-ACP → H+ + ACP + ddca | cytosol | 3.1.2.21 | NZ_DS480317_1_95 or NZ_DS480326_1_1 or NZ_DS480326_1_67 | -
(3R)-3-Hydroxybutanoyl-[acyl-carrier-protein] hydro-lyase | (R)-3-Hydroxybutanoyl-[acyl-carrier protein] → H2O + But-2-enoyl-[acyl-carrier protein] | cytosol | 4.2.1.59 | - | -
Butyryl-[acyl-carrier protein]:malonyl-CoA C-acyltransferase(decarboxylating, oxoacyl- and enoyl-reducing) | H+ + NADH + But-2-enoyl-[acyl-carrier protein] → NAD + Butyryl-ACP | cytosol | 1.3.1.9 | NZ_DS480320_1_31 or NZ_DS480325_1_58 | -
butyryl-[acyl-carrier protein]:malonyl-[acyl-carrier-protein] C-acyltransferase (decarboxylating) | H+ + Butyryl-ACP + Malonyl-acyl-carrierprotein- → CO2 + 3-Oxohexanoyl-[acp] + ACP | cytosol | 2.3.1.179, 2.3.1.41 | NZ_DS480320_1_31 or NZ_DS480320_1_8 or NZ_DS480321_1_60 or NZ_DS480323_1_7 or NZ_DS480325_1_175 | -
(3R)-3-Hydroxyhexanoyl-[acyl-carrier-protein]:NADP+ oxidoreductase | NADP + D-3-Hydroxyhexanoyl-[acp] ⇌ H+ + NADPH + 3-Oxohexanoyl-[acp] | cytosol | 1.1.1.100 | NZ_DS480320_1_31 or NZ_DS480325_1_175 | -
3-hydroxyacyl-[acyl-carrier-protein] dehydratase (n-C4:0) | (R)-3-Hydroxyacyl-[acyl-carrier protein] ⇌ H2O + But-2-enoyl-[acyl-carrier protein] | cytosol | 4.2.1.59 | - | -
(3R)-3-Hydroxybutanoyl-[acyl-carrier-protein] hydro-lyase | D-3-Hydroxyhexanoyl-[acp] ⇌ H2O + (2E)-Hexenoyl-[acp] | cytosol | 2.3.1.85, 2.3.1.86 | NZ_DS480320_1_31 or NZ_DS480325_1_175 | -
Hexanoyl-[acyl-carrier protein]:malonyl-CoA C-acyltransferase(decarboxylating, oxoacyl- and enoyl-reducing) | H+ + NADH + (2E)-Hexenoyl-[acp] → NAD + Hexanoyl-ACP | cytosol | 1.3.1.9 | NZ_DS480320_1_31 or NZ_DS480325_1_58 | -
hexanoyl-[acyl-carrier protein]:malonyl-[acyl-carrier-protein] C-acyltransferase (decarboxylating) | H+ + Hexanoyl-ACP + Malonyl-acyl-carrierprotein- → CO2 + 3-oxooctanoyl-acp + ACP | cytosol | 2.3.1.179, 2.3.1.41 | NZ_DS480320_1_31 or NZ_DS480320_1_8 or NZ_DS480321_1_60 or NZ_DS480323_1_7 or NZ_DS480325_1_175 | -
(3R)-3-Hydroxyoctanoyl-[acyl-carrier-protein]:NADP+ oxidoreductase | NADP + (R)-3-Hydroxyoctanoyl-[acyl-carrier protein] ⇌ H+ + NADPH + 3-oxooctanoyl-acp | cytosol | 1.1.1.100 | NZ_DS480320_1_31 or NZ_DS480325_1_175 | -
Hexanoyl-[acyl-carrier protein]:oxoacyl- and enoyl-reducing and thioester-hydrolysing) | H+ + NADPH + (2E)-Hexenoyl-[acp] → NADP + Hexanoyl-ACP | cytosol | 2.3.1.85, 2.3.1.86 | NZ_DS480320_1_31 | -
(3R)-3-Hydroxypalmitoyl-[acyl-carrier-protein] hydro-lyase | R-3-hydroxypalmitoyl-acyl-carrierprotein- ⇌ H2O + (2E)-Hexadecenoyl-[acp] | cytosol | 2.3.1.85, 2.3.1.86 | NZ_DS480320_1_31 or NZ_DS480325_1_175 | -
Hexadecanoyl-[acyl-carrier protein]:malonyl-CoA C-acyltransferase(decarboxylating, oxoacyl- and enoyl-reducing) | H+ + NADH + (2E)-Hexadecenoyl-[acp] → NAD + hexadecanoyl-acp | cytosol | 1.3.1.9 | NZ_DS480320_1_31 or NZ_DS480325_1_58 | -
Hexadecanoyl-[acyl-carrier protein:malonyl-CoA C-acyltransferase(decarboxylating, oxoacyl- and enoyl-reducing and thioester-hydrolysing) | H+ + NADPH + (2E)-Hexadecenoyl-[acp] → NADP + hexadecanoyl-acp | cytosol | 2.3.1.85, 2.3.1.86 | NZ_DS480320_1_31 | -
trans hexadecenoyl-[acp] reductase | H+ + NADH + (2E)-Hexadecenoyl-[acp] → NAD + Palmitoyl-ACP | cytosol | 1.3.1.9 | NZ_DS480325_1_58 | -
(3R)-3-Hydroxybutanoyl-[acyl-carrier-protein] hydro-lyase | (R)-3-Hydroxyoctanoyl-[acyl-carrier protein] → H2O + (2E)-Octenoyl-[acp] | cytosol | 2.3.1.85, 2.3.1.86 | NZ_DS480320_1_31 or NZ_DS480325_1_175 | -
Octanoyl-[acyl-carrier protein]:malonyl-CoA C-acyltransferase(decarboxylating, oxoacyl- and enoyl-reducing) | H+ + NADH + (2E)-Octenoyl-[acp] → NAD + Octanoyl-ACP | cytosol | 1.3.1.9 | NZ_DS480320_1_31 or NZ_DS480325_1_58 | -
Octanoyl-[acyl-carrier protein]:malonyl-[acyl-carrier-protein] C-acyltransferase (decarboxylating) | H+ + Octanoyl-ACP + Malonyl-acyl-carrierprotein- → CO2 + 3-oxodecanoyl-acp + ACP | cytosol | 2.3.1.179, 2.3.1.41 | NZ_DS480320_1_31 or NZ_DS480320_1_8 or NZ_DS480321_1_60 or NZ_DS480323_1_7 or NZ_DS480325_1_175 | -
(3R)-3-Hydroxydecanoyl-[acyl-carrier-protein]:NADP+ oxidoreductase | H+ + NADPH + 3-oxodecanoyl-acp → NADP + (R)-3-Hydroxydecanoyl-[acyl-carrier protein] | cytosol | 1.1.1.100 | NZ_DS480320_1_31 or NZ_DS480325_1_175 | -
(3R)-3-Hydroxybutanoyl-[acyl-carrier-protein] hydro-lyase | (R)-3-Hydroxydecanoyl-[acyl-carrier protein] ⇌ H2O + (2E)-Decenoyl-[acp] | cytosol | 2.3.1.85, 2.3.1.86 | NZ_DS480320_1_31 or NZ_DS480325_1_175 | -
Decanoyl-[acyl-carrier protein]:malonyl-CoA C-acyltransferase(decarboxylating, oxoacyl- and enoyl-reducing) | H+ + NADH + (2E)-Decenoyl-[acp] → NAD + Decanoyl-ACP | cytosol | 1.3.1.9 | NZ_DS480320_1_31 or NZ_DS480325_1_58 | -
Decanoyl-[acyl-carrier protein]:malonyl-[acyl-carrier-protein] C-acyltransferase (decarboxylating) | H+ + Decanoyl-ACP + Malonyl-acyl-carrierprotein- → CO2 + 3-oxododecanoyl-acp + ACP | cytosol | 2.3.1.179, 2.3.1.41 | NZ_DS480320_1_31 or NZ_DS480320_1_8 or NZ_DS480321_1_60 or NZ_DS480323_1_7 or NZ_DS480325_1_175 | -
(3R)-3-Hydroxydodecanoyl-[acyl-carrier-protein]:NADP+ oxidoreductase | NADP + D-3-Hydroxydodecanoyl-[acp] ⇌ H+ + NADPH + 3-oxododecanoyl-acp | cytosol | 1.1.1.100 | NZ_DS480320_1_31 or NZ_DS480325_1_175 | -
fatty-acyl-ACP hydrolase | H2O + Decanoyl-ACP → H+ + ACP + Decanoate | cytosol | 3.1.2.14 | - | -
Decanoyl-[acyl-carrier protein]:malonyl-CoA C-acyltransferase(decarboxylating, oxoacyl- and enoyl-reducing and thioester-hydrolysing) | H+ + NADPH + (2E)-Decenoyl-[acp] → NADP + Decanoyl-ACP | cytosol | 2.3.1.85, 2.3.1.86 | NZ_DS480320_1_31 | -
fatty-acyl-ACP hydrolase | H2O + Octanoyl-ACP → H+ + ACP + octanoate | cytosol | 3.1.2.14 | - | -
Octanoyl-[acyl-carrier protein]:malonyl-CoA C-acyltransferase(decarboxylating, oxoacyl- and enoyl-reducing and thioester-hydrolysing) | H+ + NADPH + (2E)-Octenoyl-[acp] → NADP + Octanoyl-ACP | cytosol | 2.3.1.85, 2.3.1.86 | NZ_DS480320_1_31 | -
(3R)-3-Hydroxypalmitoyl-[acyl-carrier-protein] hydro-lyase | HMA ⇌ H2O + (2E)-Tetradecenoyl-[acp] | cytosol | 2.3.1.85, 2.3.1.86 | NZ_DS480320_1_31 or NZ_DS480325_1_175 | -
Tetradecanoyl-[acyl-carrier protein]:malonyl-CoA C-acyltransferase(decarboxylating, oxoacyl- and enoyl-reducing) | H+ + NADH + (2E)-Tetradecenoyl-[acp] → NAD + Myristoyl-ACP | cytosol | 1.3.1.9 | NZ_DS480320_1_31 or NZ_DS480325_1_58 | -
Tetradecanoyl-[acyl-carrier protein]:malonyl-[acyl-carrier-protein] C-acyltransferase (decarboxylating) | H+ + Myristoyl-ACP + Malonyl-acyl-carrierprotein- → CO2 + 3-oxohexadecanoyl-acp + ACP | cytosol | 2.3.1.179, 2.3.1.41 | NZ_DS480320_1_31 or NZ_DS480320_1_8 or NZ_DS480321_1_60 or NZ_DS480323_1_7 or NZ_DS480325_1_175 | -
(3R)-3-Hydroxypalmitoyl-[acyl-carrier-protein]:NADP+ oxidoreductase | NADP + R-3-hydroxypalmitoyl-acyl-carrierprotein- ⇌ H+ + NADPH + 3-oxohexadecanoyl-acp | cytosol | 1.1.1.100 | NZ_DS480320_1_31 or NZ_DS480325_1_175 | -
fatty-acyl-ACP hydrolase | H2O + Myristoyl-ACP → H+ + ACP + Myristic acid | cytosol | 3.1.2.14 | - | -
Tetradecanoyl-[acyl-carrier protein]:malonyl-CoA C-acyltransferase(decarboxylating, oxoacyl- and enoyl-reducing and thioester-hydrolysing) | H+ + NADPH + (2E)-Tetradecenoyl-[acp] → NADP + Myristoyl-ACP | cytosol | 2.3.1.85, 2.3.1.86 | NZ_DS480320_1_31 | -
(3R)-3-Hydroxybutanoyl-[acyl-carrier protein]:NADP+ oxidoreductase | NADP + (R)-3-Hydroxybutanoyl-[acyl-carrier protein] ⇌ H+ + NADPH + Acetoacetyl-ACP | cytosol | 1.1.1.100 | NZ_DS480320_1_31 or NZ_DS480325_1_175 | -
Acyl-[acyl-carrier-protein]:malonyl-[acyl-carrier-protein] C-acyltransferase (decarboxylating) | H+ + Malonyl-acyl-carrierprotein- + Acetyl-ACP → CO2 + Acetoacetyl-ACP + ACP | cytosol | 2.3.1.179, 2.3.1.41 | NZ_DS480320_1_31 or NZ_DS480320_1_8 or NZ_DS480321_1_60 or NZ_DS480323_1_7 or NZ_DS480325_1_175 | -
Dodecanoyl-[acyl-carrier protein]: malonyl-CoA C-acyltransferase(decarboxylating, oxoacyl- and enoyl-reducing and thioester-hydrolysing) | H+ + NADPH + (2E)-Dodecenoyl-[acp] → NADP + Dodecanoyl-ACP | cytosol | 2.3.1.85, 2.3.1.86 | NZ_DS480320_1_31 | -
4-methyl-3-oxo-hexanoyl-ACP:NADP+ oxidoreductase | H+ + NADPH + 4-methyl-3-oxo-hexanoyl-ACP ⇌ NADP + 4-methyl-3-hydroxy-hexanoyl-ACP | cytosol | 1.1.1.100 | NZ_DS480325_1_175 | -
6-methyl-3-oxo-octanoyl-ACP:NADP+ oxidoreductase | H+ + NADPH + 6-methyl-3-oxo-octanoyl-ACP ⇌ NADP + 6-methyl-3-hydroxy-octanoyl-ACP | cytosol | 1.1.1.100 | NZ_DS480325_1_175 | -
8-methyl-3-oxo-decanoyl-ACP:NADP+ oxidoreductase | H+ + NADPH + 8-methyl-3-oxo-decanoyl-ACP ⇌ NADP + 8-methyl-3-hydroxy-decanoyl-ACP | cytosol | 1.1.1.100 | NZ_DS480325_1_175 | -
10-methyl-3-oxo-dodecanoyl-ACP:NADP+ oxidoreductase | H+ + NADPH + 10-methyl-3-oxo-dodecanoyl-ACP ⇌ NADP + 10-methyl-3-hydroxy-dodecanoyl-ACP | cytosol | 1.1.1.100 | NZ_DS480325_1_175 | -
12-methyl-3-oxo-tetra-decanoyl-ACP:NADP+ oxidoreductase | H+ + NADPH + 12-methyl-3-oxo-tetra-decanoyl-ACP ⇌ NADP + 12-methyl-3-hydroxy-tetra-decanoyl-ACP | cytosol | 1.1.1.100 | NZ_DS480325_1_175 | -
14-methyl-3-oxo-hexa-decanoyl-ACP:NADP+ oxidoreductase | H+ + NADPH + 14-methyl-3-oxo-hexa-decanoyl-ACP ⇌ NADP + 14-methyl-3-hydroxy-hexa-decanoyl-ACP | cytosol | 1.1.1.100 | NZ_DS480325_1_175 | -
5-methyl-3-oxo-hexanoyl-ACP:NADP+ oxidoreductase | H+ + NADPH + 5-methyl-3-oxo-hexanoyl-ACP ⇌ NADP + 5-methyl-3-hydroxy-hexanoyl-ACP | cytosol | 1.1.1.100 | NZ_DS480325_1_175 | -
7-methyl-3-oxo-octanoyl-ACP:NADP+ oxidoreductase | H+ + NADPH + 7-methyl-3-oxo-octanoyl-ACP ⇌ NADP + 7-methyl-3-hydroxy-octanoyl-ACP | cytosol | 1.1.1.100 | NZ_DS480325_1_175 | -
9-methyl-3-oxo-decanoyl-ACP:NADP+ oxidoreductase | H+ + NADPH + 9-methyl-3-oxo-decanoyl-ACP ⇌ NADP + 9-methyl-3-hydroxy-decanoyl-ACP | cytosol | 1.1.1.100 | NZ_DS480325_1_175 | -
11-methyl-3-oxo-dodecanoyl-ACP:NADP+ oxidoreductase | H+ + NADPH + 11-methyl-3-oxo-dodecanoyl-ACP ⇌ NADP + 11-methyl-3-hydroxy-dodecanoyl-ACP | cytosol | 1.1.1.100 | NZ_DS480325_1_175 | -
13-methyl-3-oxo-tetra-decanoyl-ACP:NADP+ oxidoreductase | H+ + NADPH + 13-methyl-3-oxo-tetra-decanoyl-ACP ⇌ NADP + 13-methyl-3-hydroxy-tetra-decanoyl-ACP | cytosol | 1.1.1.100 | NZ_DS480325_1_175 | -
15-methyl-3-oxo-hexa-decanoyl-ACP:NADP+ oxidoreductase | H+ + NADPH + 15-methyl-3-oxo-hexa-decanoyl-ACP ⇌ NADP + 15-methyl-3-hydroxy-hexa-decanoyl-ACP | cytosol | 1.1.1.100 | NZ_DS480325_1_175 | -
4-methyl-3-oxo-pentanoyl-ACP:NADP+ oxidoreductase | H+ + NADPH + 4-methyl-3-oxo-pentanoyl-ACP ⇌ NADP + 4-methyl-3-hydroxy-pentanoyl-ACP | cytosol | 1.1.1.100 | NZ_DS480325_1_175 | -
6-methyl-3-oxo-heptanoyl-ACP:NADP+ oxidoreductase | H+ + NADPH + 6-methyl-3-oxo-heptanoyl-ACP ⇌ NADP + 6-methyl-3-hydroxy-heptanoyl-ACP | cytosol | 1.1.1.100 | NZ_DS480325_1_175 | -
8-methyl-3-oxo-nonanoyl-ACP:NADP+ oxidoreductase | H+ + NADPH + 8-methyl-3-oxo-nonanoyl-ACP ⇌ NADP + 8-methyl-3-hydroxy-nonanoyl-ACP | cytosol | 1.1.1.100 | NZ_DS480325_1_175 | -
10-methyl-3-oxo-undecanoyl-ACP:NADP+ oxidoreductase | H+ + NADPH + 10-methyl-3-oxo-undecanoyl-ACP ⇌ NADP + 10-methyl-3-hydroxy-undecanoyl-ACP | cytosol | 1.1.1.100 | NZ_DS480325_1_175 | -
12-methyl-3-oxo-tridecanoyl-ACP:NADP+ oxidoreductase | H+ + NADPH + 12-methyl-3-oxo-tridecanoyl-ACP ⇌ NADP + 12-methyl-3-hydroxy-tridecanoyl-ACP | cytosol | 1.1.1.100 | NZ_DS480325_1_175 | -
14-methyl-3-oxo-pentadecanoyl-ACP:NADP+ oxidoreductase | H+ + NADPH + 14-methyl-3-oxo-pentadecanoyl-ACP ⇌ NADP + 14-methyl-3-hydroxy-pentadecanoyl-ACP | cytosol | 1.1.1.100 | NZ_DS480325_1_175 | -
3-Hydroxyoctodecanoyl-ACP:NADP+ oxidoreductase | H+ + NADPH + 3-Oxooctodecanoyl-ACP ⇌ NADP + 3-Hydroxyoctodecanoyl-ACP | cytosol | 1.1.1.100 | NZ_DS480325_1_175 | -
acyl-[acyl-carrier-protein]:NAD+ oxidoreductase | H+ + NADH + trans-2,3-Dehydroacyl-[acyl-carrier protein] → NAD + Acyl-[acyl-carrier protein] | cytosol | 1.3.1.9 | NZ_DS480325_1_58 | -
(3R)-3-Hydroxypalmitoyl-[acyl-carrier protein] hydro-lyase | R-3-hydroxypalmitoyl-acyl-carrierprotein- ⇌ H2O + 2-Hexadecenoyl-[acyl-carrier protein] | cytosol | 4.2.1.59 | - | -
rxn07579 | H+ + NADH + (2E)-Octadecenoyl-[acp] → NAD + Stearoyl-[acyl-carrier protein] | cytosol | 1.3.1.9 | NZ_DS480325_1_58 | -
RXN-9548 | H2O + Stearoyl-[acyl-carrier protein] → H+ + ACP + ocdca | cytosol | 3.1.2.14 | - | -
3-oxoacyl-[acyl-carrier-protein] reductase (n-C12:1) | H+ + NADPH + 3-oxo-cis-dodec-5-enoyl-[acyl-carrier protein] ⇌ NADP + (R)-3-hydroxy-cis-dodec-5-enoyl-[acyl-carrier protein] | cytosol | 1.1.1.100 | NZ_DS480325_1_175 | -
3-hydroxyacyl-[acyl-carrier-protein] dehydratase (n-C12:1) | (R)-3-hydroxy-cis-dodec-5-enoyl-[acyl-carrier protein] → H2O + trans-3-cis-5-dodecenoyl-[acyl-carrier protein] | cytosol | 4.2.1.59 | - | -
enoyl-[acyl-carrier-protein] reductase (NADH) (n-C12:1) | H+ + NADH + trans-3-cis-5-dodecenoyl-[acyl-carrier protein] ⇌ NAD + cis-dodec-5-enoyl-[acyl-carrier protein] | cytosol | 1.3.1.9 | NZ_DS480325_1_58 | -
3-oxoacyl-[acyl-carrier-protein] reductase (n-C14:1) | H+ + NADPH + 3-oxo-cis-myristol-7-eoyl-[acyl-carrier protein] ⇌ NADP + (R)-3-hydroxy-cis-myristol-7-eoyl-[acyl-carrier protein] | cytosol | 1.1.1.100 | NZ_DS480325_1_175 | -
3-hydroxyacyl-[acyl-carrier-protein] dehydratase (n-C14:1) | (R)-3-hydroxy-cis-myristol-7-eoyl-[acyl-carrier protein] → H2O + trans-3-cis-7-myristoleoyl-[acyl-carrier protein] | cytosol | 4.2.1.59 | - | -
enoyl-[acyl-carrier-protein] reductase (NADH) (n-C14:1) | H+ + NADH + trans-3-cis-7-myristoleoyl-[acyl-carrier protein] ⇌ NAD + Tetradecenoyl-ACP | cytosol | 1.3.1.9 | NZ_DS480325_1_58 | -
3-oxoacyl-[acyl-carrier-protein] reductase (n-C16:1) | H+ + NADPH + 3-oxo-cis-palm-9-eoyl-[acyl-carrier protein] ⇌ NADP + (R)-3-hydroxy-cis-palm-9-eoyl-[acyl-carrier protein] | cytosol | 1.1.1.100 | NZ_DS480325_1_175 | -
3-hydroxyacyl-[acyl-carrier-protein] dehydratase (n-C16:1) | (R)-3-hydroxy-cis-palm-9-eoyl-[acyl-carrier protein] → H2O + trans-3-cis-9-palmitoleoyl-[acyl-carrier protein] | cytosol | 4.2.1.59 | - | -
enoyl-[acyl-carrier-protein] reductase (NADH) (n-C16:1) | H+ + NADH + trans-3-cis-9-palmitoleoyl-[acyl-carrier protein] ⇌ NAD + Hexadecenoyl-ACP | cytosol | 1.3.1.9 | NZ_DS480325_1_58 | -
3-oxoacyl-[acyl-carrier-protein] reductase (n-C18:0) | H+ + NADPH + 3-Oxooctadecanoyl-[acyl-carrier protein] ⇌ NADP + R-3-Hydroxyoctadecanoyl-acyl-carrierprotein- | cytosol | 1.1.1.100 | NZ_DS480325_1_175 | -
3-hydroxyacyl-[acyl-carrier-protein] dehydratase (n-C18:0) | R-3-Hydroxyoctadecanoyl-acyl-carrierprotein- → H2O + trans-octadec-2-enoyl-[acyl-carrier protein] | cytosol | 4.2.1.59 | - | -
3-oxoacyl-[acyl-carrier-protein] reductase (n-C18:1) | H+ + NADPH + 3-oxo-cis-vacc-11-enoyl-[acyl-carrier protein] ⇌ NADP + (R)-3-hydroxy-cis-vacc-11-enoyl-[acyl-carrier protein] | cytosol | 1.1.1.100 | NZ_DS480325_1_175 | -
3-hydroxyacyl-[acyl-carrier-protein] dehydratase (n-C18:1) | (R)-3-hydroxy-cis-vacc-11-enoyl-[acyl-carrier protein] → H2O + trans-3-cis-11-vacceoyl-[acyl-carrier protein] | cytosol | 4.2.1.59 | - | -
enoyl-[acyl-carrier-protein] reductase (NADH) (n-C18:1) | H+ + NADH + trans-3-cis-11-vacceoyl-[acyl-carrier protein] ⇌ NAD + Octadecenoyl-ACP | cytosol | 1.3.1.9 | NZ_DS480325_1_58 | -
fatty-acyl-ACP hydrolase | H2O + Octadecanoyl-ACP → H+ + ACP + ocdca | cytosol | 3.1.2.14 | - | -

Subsystem: anteiso-branched-chain fatty acid biosynthesis